One subsystem of model_lp7 (SystemsBioinformatics/pub-data), a genome-scale metabolic model of Lactiplantibacillus plantarum WCFS1: 179 reactions and 178 genes.

reaction | equation | compartment | EC | gene rule | PMID
R10783 (3-Hexenal+NADH+H+<=>3-Hexenol+NAD+) | 3-Hexenal + H+ + NADH <-> NAD+ + 3-Hexenol | C 00001 | - | lp_2873 or lp_2346 or lp_1521 or lp_1665 | -
R00127 (ATP+AMP<=>2ADP) | AMP + ATP <-> 2 ADP | C 00001 | - | lp_1058 | -
R00124 (ATP+ADP<=>ADP+ATP) | <-> ADP + ATP | C 00001 | - | lp_0242 | -
R01786 (ATP+alpha-D-Glucose<=>ADP+alpha-D-Glucose6-phosphate) | alpha-D-Glucose + ATP <-> alpha-D-Glucose 6-phosphate + ADP | C 00001 | - | lp_1573 | -
R02739 (alpha-D-Glucose6-phosphate<=>beta-D-Glucose6-phosphate) | alpha-D-Glucose 6-phosphate <-> beta-D-Glucose 6-phosphate | C 00001 | - | lp_2502 | -
R03321 (beta-D-Glucose6-phosphate<=>beta-D-Fructose6-phosphate) | beta-D-Glucose 6-phosphate <-> beta-D-Fructose 6-phosphate | C 00001 | - | lp_2502 | -
R01819 (D-Mannose6-phosphate<=>beta-D-Fructose6-phosphate) | D-Mannose 6-phosphate <-> beta-D-Fructose 6-phosphate | C 00001 | - | lp_2384 | -
R01827 (Sedoheptulose7-phosphate+D-Glyceraldehyde3-phosphate<=>D-Erythrose4-phosphate+beta-D-Fructose6-phosphate) | Sedoheptulose 7-phosphate + D-Glyceraldehyde 3-phosphate <-> D-Erythrose 4-phosphate + beta-D-Fructose 6-phosphate | C 00001 | - | lp_3539 | -
R01830 (beta-D-Fructose6-phosphate+D-Glyceraldehyde3-phosphate<=>D-Erythrose4-phosphate+D-Xylulose5-phosphate) | D-Glyceraldehyde 3-phosphate + beta-D-Fructose 6-phosphate <-> D-Xylulose 5-phosphate + D-Erythrose 4-phosphate | C 00001 | - | lp_3538 or lp_1083 | -
R01641 (Sedoheptulose7-phosphate+D-Glyceraldehyde3-phosphate<=>D-Ribose5-phosphate+D-Xylulose5-phosphate) | Sedoheptulose 7-phosphate + D-Glyceraldehyde 3-phosphate <-> D-Ribose 5-phosphate + D-Xylulose 5-phosphate | C 00001 | - | lp_3538 or lp_1083 | -
R01049 (ATP+D-Ribose5-phosphate<=>AMP+5-Phospho-alpha-D-ribose1-diphosphate) | D-Ribose 5-phosphate + ATP <-> AMP + 5-Phospho-alpha-D-ribose 1-diphosphate | C 00001 | - | lp_2166 or lp_0471 | -
R01072 (5-Phosphoribosylamine+Diphosphate+L-Glutamate<=>L-Glutamine+5-Phospho-alpha-D-ribose1-diphosphate+H2O) | 5-Phosphoribosylamine + Diphosphate + L-Glutamate <-> 5-Phospho-alpha-D-ribose 1-diphosphate + H2O + L-Glutamine | C 00001 | - | lp_2723 | -
R00578 (ATP+L-Aspartate+L-Glutamine+H2O<=>AMP+Diphosphate+L-Asparagine+L-Glutamate) | L-Aspartate + ATP + H2O + L-Glutamine <-> L-Asparagine + AMP + Diphosphate + L-Glutamate | C 00001 | - | lp_3085 or lp_0980 | -
R03243 (L-Histidinolphosphate+2-Oxoglutarate<=>3-(Imidazol-4-yl)-2-oxopropylphosphate+L-Glutamate) | 2-Oxoglutarate + L-Histidinol phosphate <-> 3-(Imidazol-4-yl)-2-oxopropyl phosphate + L-Glutamate | C 00001 | - | lp_2551 | -
R01090 (L-Leucine+2-Oxoglutarate<=>4-Methyl-2-oxopentanoate+L-Glutamate) | 2-Oxoglutarate + L-Leucine <-> 4-Methyl-2-oxopentanoate + L-Glutamate | C 00001 | - | lp_2390 | -
R00986 (Chorismate+L-Glutamine<=>Anthranilate+Pyruvate+L-Glutamate) | Chorismate + L-Glutamine <-> Anthranilate + Pyruvate + L-Glutamate | C 00001 | - | lp_1653 and lp_1652 | -
R02199 (L-Isoleucine+2-Oxoglutarate<=>(S)-3-Methyl-2-oxopentanoicacid+L-Glutamate) | 2-Oxoglutarate + L-Isoleucine <-> (S)-3-Methyl-2-oxopentanoic acid + L-Glutamate | C 00001 | - | lp_2390 | -
R05578 (tRNA(Glu)+L-Glutamate+ATP<=>L-Glutamyl-tRNA(Glu)+Diphosphate+AMP) | tRNA(Glu) + ATP + L-Glutamate <-> AMP + Diphosphate + L-Glutamyl-tRNA(Glu) | C 00001 | - | lp_0609 | -
R02283 (N-Acetylornithine+2-Oxoglutarate<=>N-Acetyl-L-glutamate5-semialdehyde+L-Glutamate) | N-Acetylornithine + 2-Oxoglutarate <-> N-Acetyl-L-glutamate 5-semialdehyde + L-Glutamate | C 00001 | - | lp_0531 | -
R00259 (Acetyl-CoA+L-Glutamate<=>CoA+N-Acetyl-L-glutamate) | Acetyl-CoA + L-Glutamate <-> CoA + N-Acetyl-L-glutamate | C 00001 | - | lp_0529 | -
R02649 (ATP+N-Acetyl-L-glutamate<=>ADP+N-Acetyl-L-glutamate5-phosphate) | N-Acetyl-L-glutamate + ATP <-> N-Acetyl-L-glutamate 5-phosphate + ADP | C 00001 | - | lp_0488 or lp_0530 | -
R03443 (N-Acetyl-L-glutamate5-semialdehyde+Orthophosphate+NADP+<=>N-Acetyl-L-glutamate5-phosphate+NADPH+H+) | NADP+ + N-Acetyl-L-glutamate 5-semialdehyde + Orthophosphate <-> NADPH + N-Acetyl-L-glutamate 5-phosphate + H+ | C 00001 | - | lp_0528 | -
R00694 (L-Phenylalanine+2-Oxoglutarate<=>Phenylpyruvate+L-Glutamate) | L-Phenylalanine + 2-Oxoglutarate <-> Phenylpyruvate + L-Glutamate | C 00001 | - | lp_2551 or lp_1407 | -
R00734 (L-Tyrosine+2-Oxoglutarate<=>3-(4-Hydroxyphenyl)pyruvate+L-Glutamate) | L-Tyrosine + 2-Oxoglutarate <-> 3-(4-Hydroxyphenyl)pyruvate + L-Glutamate | C 00001 | - | lp_2551 or lp_1407 | -
R04463 (ATP+5'-Phosphoribosyl-N-formylglycinamide+L-Glutamine+H2O<=>ADP+Orthophosphate+2-(Formamido)-N1-(5'-phosphoribosyl)acetamidine+L-Glutamate) | 5''-Phosphoribosyl-N-formylglycinamide + ATP + H2O + L-Glutamine <-> 2-(Formamido)-N1-(5''-phosphoribosyl)acetamidine + ADP + Orthophosphate + L-Glutamate | C 00001 | - | lp_2726 | -
R01214 (L-Valine+2-Oxoglutarate<=>3-Methyl-2-oxobutanoicacid+L-Glutamate) | 2-Oxoglutarate + L-Valine <-> 3-Methyl-2-oxobutanoic acid + L-Glutamate | C 00001 | - | lp_2390 | -
R01434 (L-Valine+H2O+NAD+<=>3-Methyl-2-oxobutanoicacid+Ammonia+NADH+H+) | NAD+ + L-Valine + H2O <-> 3-Methyl-2-oxobutanoic acid + Ammonia + H+ + NADH | C 00001 | - | lp_2176 | -
R01213 (alpha-Isopropylmalate+CoA<=>Acetyl-CoA+3-Methyl-2-oxobutanoicacid+H2O) | alpha-Isopropylmalate + CoA <-> Acetyl-CoA + 3-Methyl-2-oxobutanoic acid + H2O | C 00001 | - | lp_3476 | -
R01978 ((S)-3-Hydroxy-3-methylglutaryl-CoA+CoA<=>Acetyl-CoA+H2O+Acetoacetyl-CoA) | CoA + (S)-3-Hydroxy-3-methylglutaryl-CoA <-> Acetyl-CoA + Acetoacetyl-CoA + H2O | C 00001 | - | lp_2067 | -
R00209 (Pyruvate+CoA+NAD+<=>Acetyl-CoA+CO2+NADH+H+) | CoA + Pyruvate + NAD+ <-> Acetyl-CoA + CO2 + H+ + NADH | C 00001 | - | lp_2154 and lp_2153 | -
R00586 (L-Serine+Acetyl-CoA<=>O-Acetyl-L-serine+CoA) | Acetyl-CoA + L-Serine <-> O-Acetyl-L-serine + CoA | C 00001 | - | lp_0254 | -
R00897 (O-Acetyl-L-serine+Hydrogensulfide<=>L-Cysteine+Acetate) | O-Acetyl-L-serine + Hydrogen sulfide <-> L-Cysteine + Acetate | C 00001 | - | lp_0256 | -
R04769 (7-O-Acetylsalutaridinol<=>Thebaine+Acetate) | 7-O-Acetylsalutaridinol <-> Thebaine + Acetate | C 00001 | - | - | -
R02733 (N6-Acetyl-LL-2,6-diaminoheptanedioate+H2O<=>Acetate+LL-2,6-Diaminoheptanedioate) | N6-Acetyl-LL-2,6-diaminoheptanedioate + H2O <-> LL-2,6-Diaminoheptanedioate + Acetate | C 00001 | - | lp_2263 | -
R00669 (N-Acetylornithine+H2O<=>Acetate+L-Ornithine) | N-Acetylornithine + H2O <-> L-Ornithine + Acetate | C 00001 | - | lp_0488 | -
R01398 (Carbamoylphosphate+L-Ornithine<=>Orthophosphate+L-Citrulline) | Carbamoyl phosphate + L-Ornithine <-> Orthophosphate + L-Citrulline | C 00001 | - | lp_0532 | -
R01954 (ATP+L-Citrulline+L-Aspartate<=>AMP+Diphosphate+N-(L-Arginino)succinate) | L-Aspartate + ATP + L-Citrulline <-> AMP + Diphosphate + N-(L-Arginino)succinate | C 00001 | - | lp_0775 | -
R01086 (N-(L-Arginino)succinate<=>Fumarate+L-Arginine) | N-(L-Arginino)succinate <-> Fumarate + L-Arginine | C 00001 | - | lp_0776 | -
R00557 (2L-Arginine+4Oxygen+3NADPH+3H+<=>2Nitricoxide+2L-Citrulline+3NADP++4H2O) | 2 L-Arginine + 3 NADPH + 3 H+ + 4 Oxygen <-> 3 NADP+ + 2 Nitric oxide + 4 H2O + 2 L-Citrulline | C 00001 | - | lp_1528 | -
R01082 ((S)-Malate<=>Fumarate+H2O) | (S)-Malate <-> Fumarate + H2O | C 00001 | - | lp_1112 | -
R02164 (Quinone+Succinate<=>Hydroquinone+Fumarate) | Quinone + Succinate <-> Hydroquinone + Fumarate | C 00001 | - | lp_1425 or lp_0055 | -
R02735 (LL-2,6-Diaminoheptanedioate<=>meso-2,6-Diaminoheptanedioate) | LL-2,6-Diaminoheptanedioate <-> meso-2,6-Diaminoheptanedioate | C 00001 | - | lp_2185 | -
R00451 (meso-2,6-Diaminoheptanedioate<=>L-Lysine+CO2) | meso-2,6-Diaminoheptanedioate <-> CO2 + L-Lysine | C 00001 | - | lp_1713 | -
R03260 (O-Succinyl-L-homoserine+L-Cysteine<=>L-Cystathionine+Succinate) | O-Succinyl-L-homoserine + L-Cysteine <-> Succinate + L-Cystathionine | C 00001 | - | lp_0255 or lp_2634 | -
R01286 (L-Cystathionine+H2O<=>L-Homocysteine+Ammonia+Pyruvate) | L-Cystathionine + H2O <-> Pyruvate + L-Homocysteine + Ammonia | C 00001 | - | lp_2751 or lp_3517 or lp_2888 | -
R00650 (S-Adenosyl-L-methionine+L-Homocysteine<=>S-Adenosyl-L-homocysteine+L-Methionine) | S-Adenosyl-L-methionine + L-Homocysteine <-> S-Adenosyl-L-homocysteine + L-Methionine | C 00001 | - | lp_1298 or lp_1374 | -
R04993 (2-Demethylmenaquinone+S-Adenosyl-L-methionine<=>Menaquinone+S-Adenosyl-L-homocysteine) | 2-Demethylmenaquinone + S-Adenosyl-L-methionine <-> Menaquinone + S-Adenosyl-L-homocysteine | C 00001 | - | lp_3431 | -
R06859 (2-Phytyl-1,4-naphthoquinone+S-Adenosyl-L-methionine<=>Phylloquinone+S-Adenosyl-L-homocysteine) | S-Adenosyl-L-methionine + 2-Phytyl-1,4-naphthoquinone <-> S-Adenosyl-L-homocysteine + Phylloquinone | C 00001 | - | lp_3431 | -
R03194 (2S-Adenosyl-L-methionine+UroporphyrinogenIII<=>2S-Adenosyl-L-homocysteine+Precorrin2) | Uroporphyrinogen III + 2 S-Adenosyl-L-methionine <-> Precorrin 2 + 2 S-Adenosyl-L-homocysteine | C 00001 | - | lp_3346 | -
R03816 (Phylloquinone+NADH+H+<=>Phylloquinol+NAD+) | Phylloquinone + H+ + NADH <-> Phylloquinol + NAD+ | C 00001 | - | lp_3343 or lp_3034 or lp_3236 | -
R02964 (Menaquinone+H++NADH<=>Menaquinol+NAD+) | Menaquinone + H+ + NADH <-> Menaquinol + NAD+ | C 00001 | - | lp_3034 or lp_3343 or lp_3236 | -
R04405 (5-Methyltetrahydropteroyltri-L-glutamate+L-Homocysteine<=>Tetrahydropteroyltri-L-glutamate+L-Methionine) | 5-Methyltetrahydropteroyltri-L-glutamate + L-Homocysteine <-> Tetrahydropteroyltri-L-glutamate + L-Methionine | C 00001 | - | lp_1375 | -
R00177 (Orthophosphate+Diphosphate+S-Adenosyl-L-methionine<=>ATP+L-Methionine+H2O) | S-Adenosyl-L-methionine + Diphosphate + Orthophosphate <-> ATP + H2O + L-Methionine | C 00001 | - | lp_1301 | -
R00985 (Chorismate+Ammonia<=>Anthranilate+Pyruvate+H2O) | Chorismate + Ammonia <-> Anthranilate + Pyruvate + H2O | C 00001 | - | lp_1653 and lp_1652 | -
R00703 ((S)-Lactate+NAD+<=>Pyruvate+NADH+H+) | NAD+ + (S)-Lactate <-> Pyruvate + H+ + NADH | C 00001 | - | lp_2150 or lp_1101 or lp_0537 | -
R08648 (Pyruvate+2-Oxobutanoate<=>(S)-2-Aceto-2-hydroxybutanoate+CO2) | 2-Oxobutanoate + Pyruvate <-> (S)-2-Aceto-2-hydroxybutanoate + CO2 | C 00001 | - | lp_1005 | -
R10147 (L-Aspartate4-semialdehyde+Pyruvate<=>(2S,4S)-4-Hydroxy-2,3,4,5-tetrahydrodipicolinate+H2O) | Pyruvate + L-Aspartate 4-semialdehyde <-> (2S,4S)-4-Hydroxy-2,3,4,5-tetrahydrodipicolinate + H2O | C 00001 | - | lp_2685 or lp_2123 | -
R05636 (Pyruvate+D-Glyceraldehyde3-phosphate<=>1-Deoxy-D-xylulose5-phosphate+CO2) | Pyruvate + D-Glyceraldehyde 3-phosphate <-> CO2 + 1-Deoxy-D-xylulose 5-phosphate | C 00001 | - | lp_2610 | -
R00226 ((S)-2-Acetolactate+CO2<=>2Pyruvate) | (S)-2-Acetolactate + CO2 <-> 2 Pyruvate | C 00001 | - | lp_1005 | -
R00220 (L-Serine<=>Pyruvate+Ammonia) | L-Serine <-> Pyruvate + Ammonia | C 00001 | - | lp_0505 or lp_0506 | -
R01073 (N-(5-Phospho-D-ribosyl)anthranilate+Diphosphate<=>Anthranilate+5-Phospho-alpha-D-ribose1-diphosphate) | N-(5-Phospho-D-ribosyl)anthranilate + Diphosphate <-> Anthranilate + 5-Phospho-alpha-D-ribose 1-diphosphate | C 00001 | - | lp_1654 | -
R01071 (1-(5-Phospho-D-ribosyl)-ATP+Diphosphate<=>ATP+5-Phospho-alpha-D-ribose1-diphosphate) | Diphosphate + 1-(5-Phospho-D-ribosyl)-ATP <-> 5-Phospho-alpha-D-ribose 1-diphosphate + ATP | C 00001 | - | lp_2560 | -
R02142 (Xanthosine5'-phosphate+Diphosphate<=>Xanthine+5-Phospho-alpha-D-ribose1-diphosphate) | Xanthosine 5''-phosphate + Diphosphate <-> Xanthine + 5-Phospho-alpha-D-ribose 1-diphosphate | C 00001 | - | lp_0546 or lp_1139 | -
R02297 (Xanthosine+Orthophosphate<=>Xanthine+alpha-D-Ribose1-phosphate) | Xanthosine + Orthophosphate <-> alpha-D-Ribose 1-phosphate + Xanthine | C 00001 | - | lp_0125 | -
R00742 (ATP+Acetyl-CoA+HCO3-<=>ADP+Orthophosphate+Malonyl-CoA) | Acetyl-CoA + HCO3- + ATP <-> Malonyl-CoA + ADP + Orthophosphate | C 00001 | - | lp_0589 or lp_0590 or lp_0592 or lp_1680 or lp_1678 | -
R04208 (ATP+2-(Formamido)-N1-(5'-phosphoribosyl)acetamidine<=>ADP+Orthophosphate+Aminoimidazoleribotide) | 2-(Formamido)-N1-(5''-phosphoribosyl)acetamidine + ATP <-> Aminoimidazole ribotide + ADP + Orthophosphate | C 00001 | - | lp_2722 | -
R04209 (1-(5-Phospho-D-ribosyl)-5-amino-4-imidazolecarboxylate<=>Aminoimidazoleribotide+CO2) | 1-(5-Phospho-D-ribosyl)-5-amino-4-imidazolecarboxylate <-> Aminoimidazole ribotide + CO2 | C 00001 | - | lp_0105 | -
R07404 (ATP+Aminoimidazoleribotide+HCO3-<=>ADP+Orthophosphate+5-Carboxyamino-1-(5-phospho-D-ribosyl)imidazole) | Aminoimidazole ribotide + HCO3- + ATP <-> 5-Carboxyamino-1-(5-phospho-D-ribosyl)imidazole + ADP + Orthophosphate | C 00001 | - | lp_1141 or lp_2728 | -
R07405 (5-Carboxyamino-1-(5-phospho-D-ribosyl)imidazole<=>1-(5-Phospho-D-ribosyl)-5-amino-4-imidazolecarboxylate) | 5-Carboxyamino-1-(5-phospho-D-ribosyl)imidazole <-> 1-(5-Phospho-D-ribosyl)-5-amino-4-imidazolecarboxylate | C 00001 | - | lp_2729 | -
R04591 (ATP+1-(5-Phospho-D-ribosyl)-5-amino-4-imidazolecarboxylate+L-Aspartate<=>ADP+Orthophosphate+1-(5'-Phosphoribosyl)-5-amino-4-(N-succinocarboxamide)-imidazole) | 1-(5-Phospho-D-ribosyl)-5-amino-4-imidazolecarboxylate + L-Aspartate + ATP <-> 1-(5''-Phosphoribosyl)-5-amino-4-(N-succinocarboxamide)-imidazole + ADP + Orthophosphate | C 00001 | - | lp_1247 or lp_2727 | -
R01728 (Prephenate+NAD+<=>3-(4-Hydroxyphenyl)pyruvate+CO2+NADH+H+) | NAD+ + Prephenate <-> CO2 + 3-(4-Hydroxyphenyl)pyruvate + H+ + NADH | C 00001 | - | lp_2034 | -
R01373 (Prephenate<=>Phenylpyruvate+H2O+CO2) | Prephenate <-> Phenylpyruvate + CO2 + H2O | C 00001 | - | lp_2312 or lp_2312 | -
R02196 (L-Isoleucine+NAD++H2O<=>(S)-3-Methyl-2-oxopentanoicacid+Ammonia+NADH+H+) | L-Isoleucine + NAD+ + H2O <-> (S)-3-Methyl-2-oxopentanoic acid + Ammonia + H+ + NADH | C 00001 | - | lp_2176 | -
R01652 (4-Methyl-2-oxopentanoate+CO2<=>(2S)-2-Isopropyl-3-oxosuccinate) | 4-Methyl-2-oxopentanoate + CO2 <-> (2S)-2-Isopropyl-3-oxosuccinate | C 00001 | - | - | -
R01088 (L-Leucine+H2O+NAD+<=>4-Methyl-2-oxopentanoate+Ammonia+NADH+H+) | NAD+ + L-Leucine + H2O <-> 4-Methyl-2-oxopentanoate + Ammonia + H+ + NADH | C 00001 | - | lp_2176 | -
R03457 (D-erythro-1-(Imidazol-4-yl)glycerol3-phosphate<=>3-(Imidazol-4-yl)-2-oxopropylphosphate+H2O) | D-erythro-1-(Imidazol-4-yl)glycerol 3-phosphate <-> 3-(Imidazol-4-yl)-2-oxopropyl phosphate + H2O | C 00001 | - | lp_2558 | -
R00483 (ATP+L-Aspartate+Ammonia<=>AMP+Diphosphate+L-Asparagine) | L-Aspartate + Ammonia + ATP <-> L-Asparagine + AMP + Diphosphate | C 00001 | - | lp_0980 or lp_0957 or lp_3085 | -
R00485 (L-Asparagine+H2O<=>L-Aspartate+Ammonia) | L-Asparagine + H2O <-> L-Aspartate + Ammonia | C 00001 | - | lp_2738 | -
R00489 (L-Aspartate<=>beta-Alanine+CO2) | L-Aspartate <-> beta-Alanine + CO2 | C 00001 | - | lp_0579 | -
R00480 (ATP+L-Aspartate<=>ADP+4-Phospho-L-aspartate) | L-Aspartate + ATP <-> 4-Phospho-L-aspartate + ADP | C 00001 | - | lp_2308 | -
R02291 (L-Aspartate4-semialdehyde+Orthophosphate+NADP+<=>4-Phospho-L-aspartate+NADPH+H+) | NADP+ + L-Aspartate 4-semialdehyde + Orthophosphate <-> NADPH + 4-Phospho-L-aspartate + H+ | C 00001 | - | lp_2570 | -
R01056 (D-Ribose5-phosphate<=>D-Ribulose5-phosphate) | D-Ribose 5-phosphate <-> D-Ribulose 5-phosphate | C 00001 | - | lp_0354 | -
R01528 (6-Phospho-D-gluconate+NADP+<=>D-Ribulose5-phosphate+CO2+NADPH+H+) | NADP+ + 6-Phospho-D-gluconate <-> D-Ribulose 5-phosphate + CO2 + NADPH + H+ | C 00001 | - | lp_1251 | -
R01529 (D-Ribulose5-phosphate<=>D-Xylulose5-phosphate) | D-Ribulose 5-phosphate <-> D-Xylulose 5-phosphate | C 00001 | - | lp_1621 | -
R01826 (Phosphoenolpyruvate+D-Erythrose4-phosphate+H2O<=>2-Dehydro-3-deoxy-D-arabino-heptonate7-phosphate+Orthophosphate) | Phosphoenolpyruvate + D-Erythrose 4-phosphate + H2O <-> 2-Dehydro-3-deoxy-D-arabino-heptonate 7-phosphate + Orthophosphate | C 00001 | - | lp_1085 | -
R03083 (2-Dehydro-3-deoxy-D-arabino-heptonate7-phosphate<=>3-Dehydroquinate+Orthophosphate) | 2-Dehydro-3-deoxy-D-arabino-heptonate 7-phosphate <-> 3-Dehydroquinate + Orthophosphate | C 00001 | - | lp_1086 | -
R03084 (3-Dehydroquinate<=>3-Dehydroshikimate+H2O) | 3-Dehydroquinate <-> 3-Dehydroshikimate + H2O | C 00001 | - | lp_3493 or lp_2798 | -
R02413 (Shikimate+NADP+<=>3-Dehydroshikimate+NADPH+H+) | Shikimate + NADP+ <-> NADPH + 3-Dehydroshikimate + H+ | C 00001 | - | lp_3499 or lp_3498 or lp_3494 or lp_1084 | -
R04779 (ATP+beta-D-Fructose6-phosphate<=>ADP+beta-D-Fructose1,6-bisphosphate) | ATP + beta-D-Fructose 6-phosphate <-> beta-D-Fructose 1,6-bisphosphate + ADP | C 00001 | - | lp_1898 | -
R01070 (beta-D-Fructose1,6-bisphosphate<=>Glyceronephosphate+D-Glyceraldehyde3-phosphate) | beta-D-Fructose 1,6-bisphosphate <-> D-Glyceraldehyde 3-phosphate + Glycerone phosphate | C 00001 | - | lp_0330 | -
R01015 (D-Glyceraldehyde3-phosphate<=>Glyceronephosphate) | D-Glyceraldehyde 3-phosphate <-> Glycerone phosphate | C 00001 | - | lp_0791 | -
R00848 (sn-Glycerol3-phosphate+FAD<=>Glyceronephosphate+FADH2) | FAD + sn-Glycerol 3-phosphate <-> FADH2 + Glycerone phosphate | C 00001 | - | lp_0371 | -
R00842 (sn-Glycerol3-phosphate+NAD+<=>Glyceronephosphate+NADH+H+) | sn-Glycerol 3-phosphate + NAD+ <-> Glycerone phosphate + H+ + NADH | C 00001 | - | lp_0756 | -
R00844 (sn-Glycerol3-phosphate+NADP+<=>Glyceronephosphate+NADPH+H+) | sn-Glycerol 3-phosphate + NADP+ <-> NADPH + Glycerone phosphate + H+ | C 00001 | - | lp_0756 | -
R02340 (Indoleglycerolphosphate<=>Indole+D-Glyceraldehyde3-phosphate) | Indoleglycerol phosphate <-> D-Glyceraldehyde 3-phosphate + Indole | C 00001 | - | lp_1657 or lp_1658 | -
R02722 (L-Serine+Indoleglycerolphosphate<=>L-Tryptophan+D-Glyceraldehyde3-phosphate+H2O) | L-Serine + Indoleglycerol phosphate <-> D-Glyceraldehyde 3-phosphate + L-Tryptophan + H2O | C 00001 | - | (lp_1658 and lp_1657) or lp_1657 | -
R01061 (D-Glyceraldehyde3-phosphate+Orthophosphate+NAD+<=>3-Phospho-D-glyceroylphosphate+NADH+H+) | NAD+ + D-Glyceraldehyde 3-phosphate + Orthophosphate <-> 3-Phospho-D-glyceroyl phosphate + H+ + NADH | C 00001 | - | lp_0789 | -
R01512 (ATP+3-Phospho-D-glycerate<=>ADP+3-Phospho-D-glyceroylphosphate) | 3-Phospho-D-glycerate + ATP <-> 3-Phospho-D-glyceroyl phosphate + ADP | C 00001 | - | lp_0790 | -
R00674 (L-Serine+Indole<=>L-Tryptophan+H2O) | L-Serine + Indole <-> L-Tryptophan + H2O | C 00001 | - | lp_1658 or lp_1657 | -
R02740 (alpha-D-Glucose6-phosphate<=>beta-D-Fructose6-phosphate) | alpha-D-Glucose 6-phosphate <-> beta-D-Fructose 6-phosphate | C 00001 | - | lp_2502 | -
R02736 (beta-D-Glucose6-phosphate+NADP+<=>D-Glucono-1,5-lactone6-phosphate+NADPH+H+) | beta-D-Glucose 6-phosphate + NADP+ <-> NADPH + D-Glucono-1,5-lactone 6-phosphate + H+ | C 00001 | - | lp_2681 | -
R02035 (D-Glucono-1,5-lactone6-phosphate+H2O<=>6-Phospho-D-gluconate) | D-Glucono-1,5-lactone 6-phosphate + H2O <-> 6-Phospho-D-gluconate | C 00001 | - | lp_2219 | -
R01737 (ATP+D-Gluconicacid<=>ADP+6-Phospho-D-gluconate) | D-Gluconic acid + ATP <-> 6-Phospho-D-gluconate + ADP | C 00001 | - | lp_1250 | -
R01600 (ATP+beta-D-Glucose<=>ADP+beta-D-Glucose6-phosphate) | beta-D-Glucose + ATP <-> beta-D-Glucose 6-phosphate + ADP | C 00001 | - | lp_3172 or lp_1573 | -
R00959 (D-Glucose1-phosphate<=>alpha-D-Glucose6-phosphate) | D-Glucose 1-phosphate <-> alpha-D-Glucose 6-phosphate | C 00001 | - | lp_0764 | -
R08829 (Dopaxanthinquinone<=>Betanidin) | Dopaxanthin quinone <-> Betanidin | C 00001 | - | - | -
R10041 ((E)-Phenylacetaldoxime<=>(Z)-Phenylacetaldehydeoxime) | (E)-Phenylacetaldoxime <-> (Z)-Phenylacetaldehyde oxime | C 00001 | - | - | -
R10034 ((E)-2-Methylpropanaloxime<=>(Z)-2-Methylpropanaloxime) | (E)-2-Methylpropanal oxime <-> (Z)-2-Methylpropanal oxime | C 00001 | - | - | -
R02317 ((S)-2,3,4,5-Tetrahydropyridine-2-carboxylate+H2O<=>L-2-Aminoadipate6-semialdehyde) | (S)-2,3,4,5-Tetrahydropyridine-2-carboxylate + H2O <-> L-2-Aminoadipate 6-semialdehyde | C 00001 | - | - | -
R01514 (ATP+D-Glycerate<=>ADP+3-Phospho-D-glycerate) | D-Glycerate + ATP <-> 3-Phospho-D-glycerate + ADP | C 00001 | - | lp_3266 | -
R01518 (2-Phospho-D-glycerate<=>3-Phospho-D-glycerate) | 2-Phospho-D-glycerate <-> 3-Phospho-D-glycerate | C 00001 | - | lp_0597 | -
R01334 (2-Phosphoglycolate+H2O<=>Glycolate+Orthophosphate) | 2-Phosphoglycolate + H2O <-> Glycolate + Orthophosphate | C 00001 | - | lp_3544 or lp_0872 or lp_1985 or lp_1932 or lp_3138 | -
R00658 (2-Phospho-D-glycerate<=>Phosphoenolpyruvate+H2O) | 2-Phospho-D-glycerate <-> Phosphoenolpyruvate + H2O | C 00001 | - | lp_0792 or lp_1920 | -
R03460 (Phosphoenolpyruvate+Shikimate3-phosphate<=>Orthophosphate+5-O-(1-Carboxyvinyl)-3-phosphoshikimate) | Shikimate 3-phosphate + Phosphoenolpyruvate <-> 5-O-(1-Carboxyvinyl)-3-phosphoshikimate + Orthophosphate | C 00001 | - | lp_2035 | -
R01714 (5-O-(1-Carboxyvinyl)-3-phosphoshikimate<=>Chorismate+Orthophosphate) | 5-O-(1-Carboxyvinyl)-3-phosphoshikimate <-> Chorismate + Orthophosphate | C 00001 | - | lp_2037 | -
R01715 (Chorismate<=>Prephenate) | Chorismate <-> Prephenate | C 00001 | - | lp_2038 | -
R00341 (ATP+Oxaloacetate<=>ADP+Phosphoenolpyruvate+CO2) | Oxaloacetate + ATP <-> Phosphoenolpyruvate + CO2 + ADP | C 00001 | - | lp_3418 | -
R07618 (EnzymeN6-(dihydrolipoyl)lysine+NAD+<=>EnzymeN6-(lipoyl)lysine+NADH+H+) | NAD+ + Enzyme N6-(dihydrolipoyl)lysine <-> Enzyme N6-(lipoyl)lysine + H+ + NADH | C 00001 | - | lp_2151 | -
R04035 (1-(5-Phospho-D-ribosyl)-ATP+H2O<=>Phosphoribosyl-AMP+Diphosphate) | 1-(5-Phospho-D-ribosyl)-ATP + H2O <-> Phosphoribosyl-AMP + Diphosphate | C 00001 | - | lp_2552 | -
R04037 (Phosphoribosyl-AMP+H2O<=>5-(5-Phospho-D-ribosylaminoformimino)-1-(5-phosphoribosyl)-imidazole-4-carboxamide) | Phosphoribosyl-AMP + H2O <-> 5-(5-Phospho-D-ribosylaminoformimino)-1-(5-phosphoribosyl)-imidazole-4-carboxamide | C 00001 | - | lp_2553 | -
R04640 (5-(5-Phospho-D-ribosylaminoformimino)-1-(5-phosphoribosyl)-imidazole-4-carboxamide<=>N-(5'-Phospho-D-1'-ribulosylformimino)-5-amino-1-(5''-phospho-D-ribosyl)-4-imidazolecarboxamide) | 5-(5-Phospho-D-ribosylaminoformimino)-1-(5-phosphoribosyl)-imidazole-4-carboxamide <-> N-(5''-Phospho-D-1''-ribulosylformimino)-5-amino-1-(5''''-phospho-D-ribosyl)-4-imidazolecarboxamide | C 00001 | - | lp_2556 | -
R03919 (Sinapylalcohol<=>Syringyllignin) | Sinapyl alcohol <-> Syringyl lignin | C 00001 | - | lp_0374 | -
R01121 (ATP+(R)-5-Diphosphomevalonate<=>ADP+Orthophosphate+Isopentenyldiphosphate+CO2) | (R)-5-Diphosphomevalonate + ATP <-> Isopentenyl diphosphate + CO2 + ADP + Orthophosphate | C 00001 | - | lp_1734 | -
R02003 (Geranyldiphosphate+Isopentenyldiphosphate<=>Diphosphate+trans,trans-Farnesyldiphosphate) | Isopentenyl diphosphate + Geranyl diphosphate <-> Diphosphate + trans,trans-Farnesyl diphosphate | C 00001 | - | lp_1602 | -
R09247 (trans,trans-Farnesyldiphosphate+4Isopentenyldiphosphate<=>all-trans-Heptaprenyldiphosphate+4Diphosphate) | 4 Isopentenyl diphosphate + trans,trans-Farnesyl diphosphate <-> 4 Diphosphate + all-trans-Heptaprenyl diphosphate | C 00001 | - | lp_1134 | -
R01122 (Dimethylallyldiphosphate+tRNA<=>Diphosphate+tRNAcontaining6-isopentenyladenosine) | Dimethylallyl diphosphate + tRNA <-> tRNA containing 6-isopentenyladenosine + Diphosphate | C 00001 | - | lp_1579 | -
R00754 (Ethanol+NAD+<=>Acetaldehyde+NADH+H+) | Ethanol + NAD+ <-> Acetaldehyde + H+ + NADH | C 00001 | - | lp_2346 or lp_1521 or lp_1665 or lp_2873 | -
R11695 (4'-O-Desmethylpapaveroxine<=>Narcotolinehemiacetal) | 4''-O-Desmethylpapaveroxine <-> Narcotoline hemiacetal | C 00001 | - | - | -
R00310 (Protoporphyrin+Fe2+<=>Heme+2H+) | Fe2+ + Protoporphyrin <-> Heme + 2 H+ | C 00001 | - | lp_1296 | -
R04560 (10-Formyltetrahydrofolate+1-(5'-Phosphoribosyl)-5-amino-4-imidazolecarboxamide<=>Tetrahydrofolate+1-(5'-Phosphoribosyl)-5-formamido-4-imidazolecarboxamide) | 10-Formyltetrahydrofolate + 1-(5''-Phosphoribosyl)-5-amino-4-imidazolecarboxamide <-> 1-(5''-Phosphoribosyl)-5-formamido-4-imidazolecarboxamide + Tetrahydrofolate | C 00001 | - | lp_2720 | -
R01221 (Glycine+Tetrahydrofolate+NAD+<=>5,10-Methylenetetrahydrofolate+Ammonia+CO2+NADH+H+) | NAD+ + Tetrahydrofolate + Glycine <-> CO2 + 5,10-Methylenetetrahydrofolate + Ammonia + H+ + NADH | C 00001 | - | lp_2151 | -
R01127 (IMP+H2O<=>1-(5'-Phosphoribosyl)-5-formamido-4-imidazolecarboxamide) | IMP + H2O <-> 1-(5''-Phosphoribosyl)-5-formamido-4-imidazolecarboxamide | C 00001 | - | lp_2720 | -
R03313 (L-Glutamate5-semialdehyde+Orthophosphate+NADP+<=>L-Glutamyl5-phosphate+NADPH+H+) | NADP+ + L-Glutamate 5-semialdehyde + Orthophosphate <-> L-Glutamyl 5-phosphate + NADPH + H+ | C 00001 | - | lp_0017 | -
R04578 (1,6,6-Trimethyl-2,7-dioxabicyclo[3.2.2]nonan-3-one<=>4,5-Dihydro-5,5-dimethyl-4-(3-oxobutyl)furan-2(3H)-one) | 1,6,6-Trimethyl-2,7-dioxabicyclo[3.2.2]nonan-3-one <-> 4,5-Dihydro-5,5-dimethyl-4-(3-oxobutyl)furan-2(3H)-one | C 00001 | - | - | -
R08825 (L-Tyrosine+Betalamicacid<=>PortulacaxanthinII+H2O) | Betalamic acid + L-Tyrosine <-> Portulacaxanthin II + H2O | C 00001 | - | - | -
R07939 (Caffeine+NADPH+Oxygen+H+<=>1,7-Dimethylxanthine+NADP++Formaldehyde+H2O) | 1,2-Diacyl-sn-glycerol + Caffeine + NADPH + ATP + H+ + Oxygen <-> 1,7-Dimethylxanthine + NADP+ + Phosphatidate + Formaldehyde + ADP + H2O | C 00001 | - | lp_1968 or lp_1150 or lp_2159 | -
R01799 (CTP+Phosphatidate<=>Diphosphate+CDP-diacylglycerol) | Phosphatidate + CTP <-> CDP-diacylglycerol + Diphosphate | C 00001 | - | lp_2050 | -
R02241 (Phosphatidate+CoA<=>1-Acyl-sn-glycerol3-phosphate+Acyl-CoA) | CoA + Phosphatidate <-> Acyl-CoA + 1-Acyl-sn-glycerol 3-phosphate | C 00001 | - | lp_2060 | -
R05826 (16-Epivellosimine<=>Vellosimine) | 16-Epivellosimine <-> Vellosimine | C 00001 | - | - | -
R03166 (Hydroxymethylbilane<=>UroporphyrinogenI+H2O) | Hydroxymethylbilane <-> Uroporphyrinogen I + H2O | C 00001 | - | - | -
R08835 (Dopamine+Betalamicacid<=>Miraxanthin-V+H2O) | Betalamic acid + Dopamine <-> Miraxanthin-V + H2O | C 00001 | - | - | -
R05844 (Strictosidineaglycone<=>Dialdehyde) | Strictosidine aglycone <-> Dialdehyde | C 00001 | - | - | -
R05845 (Dialdehyde+H+<=>4,21-Dehydrocorynantheinealdehyde+H2O) | Dialdehyde + H+ <-> 4,21-Dehydrocorynantheine aldehyde + H2O | C 00001 | - | - | -
R05824 (4,21-Dehydrocorynantheinealdehyde<=>4,21-Dehydrogeissoschizine) | 4,21-Dehydrocorynantheine aldehyde <-> 4,21-Dehydrogeissoschizine | C 00001 | - | - | -
R05846 (4,21-Dehydrogeissoschizine<=>Cathenamine) | 4,21-Dehydrogeissoschizine <-> Cathenamine | C 00001 | - | - | -
R04701 (6-Hydroxyprotopine<=>Dihydrosanguinarine+2H2O) | 6-Hydroxyprotopine <-> Dihydrosanguinarine + 2 H2O | C 00001 | - | - | -
R02596 (Coniferylalcohol<=>Guaiacyllignin) | Coniferyl alcohol <-> Guaiacyl lignin | C 00001 | - | lp_0374 | -
R01773 (L-Homoserine+NAD+<=>L-Aspartate4-semialdehyde+NADH+H+) | L-Homoserine + NAD+ <-> L-Aspartate 4-semialdehyde + H+ + NADH | C 00001 | - | lp_0571 or lp_2535 | -
R01775 (L-Homoserine+NADP+<=>L-Aspartate4-semialdehyde+NADPH+H+) | L-Homoserine + NADP+ <-> NADPH + L-Aspartate 4-semialdehyde + H+ | C 00001 | - | lp_0571 or lp_2535 | -
R11691 ((13S,14R)-1,8-Dihydroxy-13-O-acetyl-N-methylcanadine<=>4'-O-Desmethyl-3-O-acetylpapaveroxine+H+) | (13S,14R)-1,8-Dihydroxy-13-O-acetyl-N-methylcanadine <-> 4''-O-Desmethyl-3-O-acetylpapaveroxine + H+ | C 00001 | - | - | -
R01771 (ATP+L-Homoserine<=>ADP+O-Phospho-L-homoserine) | L-Homoserine + ATP <-> O-Phospho-L-homoserine + ADP | C 00001 | - | lp_0572 | -
R10030 ((E)-2-Methylbutanaloxime<=>(Z)-2-Methylbutanaloxime) | (E)-2-Methylbutanal oxime <-> (Z)-2-Methylbutanal oxime | C 00001 | - | - | -
R03013 (L-Histidinolphosphate+H2O<=>L-Histidinol+Orthophosphate) | L-Histidinol phosphate + H2O <-> L-Histidinol + Orthophosphate | C 00001 | - | lp_2563 | -
R03012 (L-Histidinol+NAD+<=>L-Histidinal+NADH+H+) | NAD+ + L-Histidinol <-> L-Histidinal + H+ + NADH | C 00001 | - | lp_2559 | -
R01163 (L-Histidinal+H2O+NAD+<=>L-Histidine+NADH+H+) | NAD+ + L-Histidinal + H2O <-> L-Histidine + H+ + NADH | C 00001 | - | lp_2559 | -
R05634 (4-(Cytidine5'-diphospho)-2-C-methyl-D-erythritol+ATP<=>2-Phospho-4-(cytidine5'-diphospho)-2-C-methyl-D-erythritol+ADP) | 4-(Cytidine 5''-diphospho)-2-C-methyl-D-erythritol + ATP <-> 2-Phospho-4-(cytidine 5''-diphospho)-2-C-methyl-D-erythritol + ADP | C 00001 | - | lp_0460 | -
R10018 (Papaveroxine<=>Narcotinehemiacetal) | Papaveroxine <-> Narcotine hemiacetal | C 00001 | - | - | -
R00342 ((S)-Malate+NAD+<=>Oxaloacetate+NADH+H+) | (S)-Malate + NAD+ <-> Oxaloacetate + H+ + NADH | C 00001 | - | lp_3150 | -
R01602 (alpha-D-Glucose<=>beta-D-Glucose) | alpha-D-Glucose <-> beta-D-Glucose | C 00001 | - | lp_3487 or lp_0826 | -
R08549 (2-Oxoglutarate+CoA+NAD+<=>Succinyl-CoA+CO2+NADH+H+) | 2-Oxoglutarate + CoA + NAD+ <-> CO2 + Succinyl-CoA + H+ + NADH | C 00001 | - | lp_2151 | -
R01130 (IMP+NAD++H2O<=>Xanthosine5'-phosphate+NADH+H+) | NAD+ + IMP + H2O <-> Xanthosine 5''-phosphate + H+ + NADH | C 00001 | - | lp_2671 or lp_2265 | -
R02719 (Xanthosine5'-phosphate+H2O<=>Xanthosine+Orthophosphate) | Xanthosine 5''-phosphate + H2O <-> Xanthosine + Orthophosphate | C 00001 | - | lp_2056 or lp_2237 | -
R02394 (2Bilirubin+Oxygen<=>2Biliverdin+2H2O) | 2 Bilirubin + Oxygen <-> 2 Biliverdin + 2 H2O | C 00001 | - | lp_0355 | -
R04007 (4-Coumarylalcohol<=>p-Hydroxyphenyllignin) | 4-Coumaryl alcohol <-> p-Hydroxyphenyl lignin | C 00001 | - | lp_0374 | -
R04144 (ATP+5-Phosphoribosylamine+Glycine<=>ADP+Orthophosphate+5'-Phosphoribosylglycinamide) | 5-Phosphoribosylamine + Glycine + ATP <-> 5''-Phosphoribosylglycinamide + ADP + Orthophosphate | C 00001 | - | lp_2719 | -
R11550 (6-Hydroxyferuloyl-CoA<=>Scopoletin+CoA) | 6-Hydroxyferuloyl-CoA <-> CoA + Scopoletin | C 00001 | - | - | -
R02412 (ATP+Shikimate<=>ADP+Shikimate3-phosphate) | Shikimate + ATP <-> Shikimate 3-phosphate + ADP | C 00001 | - | lp_2033 | -
R02472 ((R)-Pantoate+NADP+<=>2-Dehydropantoate+NADPH+H+) | (R)-Pantoate + NADP+ <-> 2-Dehydropantoate + NADPH + H+ | C 00001 | - | lp_2788 or lp_2532 | -
R02081 ((R)-Mevalonate+CoA+2NAD+<=>(S)-3-Hydroxy-3-methylglutaryl-CoA+2NADH+2H+) | (R)-Mevalonate + CoA + 2 NAD+ <-> (S)-3-Hydroxy-3-methylglutaryl-CoA + 2 H+ + 2 NADH | C 00001 | - | lp_0447 | -
R03509 (N-(5-Phospho-D-ribosyl)anthranilate<=>1-(2-Carboxyphenylamino)-1-deoxy-D-ribulose5-phosphate) | N-(5-Phospho-D-ribosyl)anthranilate <-> 1-(2-Carboxyphenylamino)-1-deoxy-D-ribulose 5-phosphate | C 00001 | - | lp_1656 | -
R03508 (1-(2-Carboxyphenylamino)-1-deoxy-D-ribulose5-phosphate<=>Indoleglycerolphosphate+CO2+H2O) | 1-(2-Carboxyphenylamino)-1-deoxy-D-ribulose 5-phosphate <-> CO2 + Indoleglycerol phosphate + H2O | C 00001 | - | lp_1655 | -
R02110 (Amylose<=>Starch) | Amylose <-> Starch | C 00001 | - | lp_0020 | -
R02111 (Starch+Orthophosphate<=>Amylose+D-Glucose1-phosphate) | Starch + Orthophosphate <-> Amylose + D-Glucose 1-phosphate | C 00001 | - | lp_0024 | -
R02421 (ADP-glucose+Amylose<=>ADP+Amylose) | ADP-glucose <-> Amylose + ADP | C 00001 | - | lp_0023 | -
R00948 (ATP+D-Glucose1-phosphate<=>Diphosphate+ADP-glucose) | D-Glucose 1-phosphate + ATP <-> Diphosphate + ADP-glucose | C 00001 | - | lp_0022 | -
R00066 (26,7-Dimethyl-8-(D-ribityl)lumazine<=>Riboflavin+5-Amino-6-(1-D-ribitylamino)uracil) | 2 6,7-Dimethyl-8-(D-ribityl)lumazine <-> 5-Amino-6-(1-D-ribitylamino)uracil + Riboflavin | C 00001 | - | lp_1436 | -
R00549 (ATP+Riboflavin<=>ADP+FMN) | Riboflavin + ATP <-> FMN + ADP | C 00001 | - | lp_2031 or lp_0850 | -
R00161 (ATP+FMN<=>Diphosphate+FAD) | FMN + ATP <-> FAD + Diphosphate | C 00001 | - | lp_2031 | -
R04457 (5-Amino-6-(1-D-ribitylamino)uracil+L-3,4-Dihydroxybutan-2-one4-phosphate<=>6,7-Dimethyl-8-(D-ribityl)lumazine+2H2O+Orthophosphate) | L-3,4-Dihydroxybutan-2-one 4-phosphate + 5-Amino-6-(1-D-ribitylamino)uracil <-> 6,7-Dimethyl-8-(D-ribityl)lumazine + Orthophosphate + 2 H2O | C 00001 | - | lp_1438 | -

Genes: lp_2873, lp_2346, lp_1521, lp_1665, lp_1058, lp_0242, lp_1573, lp_2219, lp_0791, lp_3431, lp_2729, lp_1250, lp_0020, lp_0024, lp_2067, lp_0528, lp_2034, lp_1657, lp_1658, lp_1298, lp_1374, lp_2384, lp_2558, lp_0532, lp_3266, lp_2502, lp_2035, lp_1436, lp_3544, lp_0872, lp_1985, lp_1932, lp_3138, lp_2185, lp_2263, lp_1112, lp_2723, lp_1654, lp_0488, lp_3539, lp_1085, lp_0330, lp_2560, lp_3538, lp_1083, lp_0530, lp_0792, lp_1920, lp_2570, lp_0125, lp_2151, lp_1086, lp_3493, lp_2798, lp_3085, lp_0980, lp_1375, lp_2552, lp_2553, lp_0374, lp_1734, lp_1579, lp_2551, lp_1296, lp_2031, lp_0850, lp_2720, lp_0017, lp_0775, lp_0764, lp_0255, lp_2634, lp_2559, lp_2390, lp_1247, lp_2727, lp_2556, lp_1653, lp_1652, lp_0371, lp_0756, lp_1968, lp_1150, lp_2159, lp_2722, lp_0105, lp_2176, lp_0579, lp_2154, lp_2153, lp_1251, lp_3343, lp_3034, lp_3236, lp_1898, lp_2681, lp_1621, lp_0609, lp_0531, lp_2056, lp_2237, lp_0571, lp_2535, lp_1713, lp_0529, lp_1301, lp_1407, lp_2150, lp_1101, lp_0537, lp_0572, lp_2563, lp_2050, lp_1005, lp_2685, lp_2123, lp_1141, lp_2728, lp_3418, lp_0460, lp_3150, lp_2312, lp_3487, lp_0826, lp_2610, lp_2671, lp_2265, lp_3172, lp_0789, lp_0355, lp_2166, lp_0471, lp_1602, lp_2719, lp_2037, lp_0957, lp_1528, lp_1134, lp_0354, lp_2038, lp_2308, lp_3346, lp_0776, lp_2738, lp_0546, lp_1139, lp_0022, lp_0256, lp_0254, lp_2033, lp_3499, lp_3498, lp_3494, lp_1084, lp_1425, lp_0055, lp_2788, lp_2532, lp_0023, lp_0589, lp_0590, lp_0592, lp_1680, lp_1678, lp_2751, lp_3517, lp_2888, lp_0505, lp_0506, lp_2726, lp_1438, lp_2060, lp_3476, lp_0790, lp_0597, lp_0447, lp_1655, lp_1656

Subsystem: Biosynthesis of secondary metabolites